One subsystem of Astrocyte with PAP GSMM (SchroederLabWSU/ecMMU1868-TPS), a genome-scale metabolic model of Mus musculus: 58 reactions and 20 genes.

reaction | equation | compartment | EC | gene rule | PMID
Alanyl aminopeptidase (cys-gly) | L-Cysteinylglycine + Water + 0.0251353 prot_A0A0U1RPR2 → L-Cysteine + Glycine | cytoplasm | 3.4.11.1, 3.4.11.2, 3.4.11.23, 3.4.13.-, 3.4.13.18 | Anpep | -
Gamma-glutamylcysteine synthetase | Adenosine Triphosphate + L-Cysteine + L-Glutamate + 0.575813 prot_F6VNW5 + 2.45837 prot_Q3TEF1 → Adenosine Diphosphate + Gamma-L-Glutamyl-L-Cysteine + Proton + Orthophosphate | cytoplasm | 6.3.2.2 | Gclc and Gclm | -
Glutathione synthetase | Adenosine Triphosphate + Gamma-L-Glutamyl-L-Cysteine + Glycine + 1.51856 prot_A2AQN9 → Adenosine Diphosphate + Reduced Glutathione + Proton + Orthophosphate | cytoplasm | 6.3.2.3 | Gss | -
Glutathione-disulfide reductase (reversible) | 2 Reduced Glutathione + Nicotinamide Adenine Dinucleotide + 0.0530269 prot_Q3TWI5 → Glutathione Disulfide (Oxidized Glutathione) + Proton + Nicotinamide Adenine Dinucleotide - Reduced | cytoplasm | 1.8.1.7 | Gsr | -
Glutathione-disulfide reductase | Glutathione Disulfide (Oxidized Glutathione) + Proton + Nicotinamide Adenine Dinucleotide - Reduced + 0.0530269 prot_Q3TWI5 → 2 Reduced Glutathione + Nicotinamide Adenine Dinucleotide | cytoplasm | 1.8.1.7 | Gsr | -
Glutathione peridoxase | 2 Reduced Glutathione + Hydrogen Peroxide + 0.159704 prot_Q61171 → Glutathione Disulfide (Oxidized Glutathione) + 2 Water | cytoplasm | 1.11.1.9 | Prdx2 | -
Glutathione peridoxase | 2 Reduced Glutathione + Hydrogen Peroxide + 0.158501 prot_P35700 → Glutathione Disulfide (Oxidized Glutathione) + 2 Water | cytoplasm | 1.11.1.9 | Prdx1 | -
Glutathione peridoxase | 2 Reduced Glutathione + Hydrogen Peroxide + 0.0664674 prot_A0A0R4J111 → Glutathione Disulfide (Oxidized Glutathione) + 2 Water | cytoplasm | 1.11.1.9 | Gpx2 | -
Glutathione peridoxase | 2 Reduced Glutathione + Hydrogen Peroxide + 0.00178741 prot_A0A0A6YVV2 → Glutathione Disulfide (Oxidized Glutathione) + 2 Water | cytoplasm | 1.11.1.9 | Gpx1 | -
Glutathione peridoxase | 2 Reduced Glutathione + Hydrogen Peroxide + 0.059591 prot_Q3TI34 → Glutathione Disulfide (Oxidized Glutathione) + 2 Water | cytoplasm | 1.11.1.9 | Gpx4 | -
Glutathione hydralase (periplasmic) | Reduced Glutathione + Water + 0.00155933 prot_A0A087WNR3 → L-Cysteinylglycine + L-Glutamate | cytoplasm | 3.4.19.13 | Ggt5 | -
Glutathione hydralase (periplasmic) (reversible) | L-Cysteinylglycine + L-Glutamate + 0.00155933 prot_A0A087WNR3 → Reduced Glutathione + Water | cytoplasm | 3.4.19.13 | Ggt5 | -
Glutathione hydralase (periplasmic) | Reduced Glutathione + Water + 0.0255164 prot_D3YVX1 → L-Cysteinylglycine + L-Glutamate | cytoplasm | 3.4.19.13 | Ggt1 | -
Glutathione hydralase (periplasmic) (reversible) | L-Cysteinylglycine + L-Glutamate + 0.0252379 prot_D3YVX1 → Reduced Glutathione + Water | cytoplasm | 3.4.19.13 | Ggt1 | -
Glutathione hydralase (periplasmic) | Reduced Glutathione + Water + 0.446348 prot_A2AQN2 → L-Cysteinylglycine + L-Glutamate | cytoplasm | 3.4.19.13 | Ggt7 | -
Glutathione hydralase (periplasmic) (reversible) | L-Cysteinylglycine + L-Glutamate + 0.530889 prot_A2AQN2 → Reduced Glutathione + Water | cytoplasm | 3.4.19.13 | Ggt7 | -
Glutathione hydralase (periplasmic) | Reduced Glutathione + Water + 0.0244435 prot_A7DTG9 → L-Cysteinylglycine + L-Glutamate | cytoplasm | 3.4.19.13 | Ggt6 | -
Glutathione hydralase (periplasmic) (reversible) | L-Cysteinylglycine + L-Glutamate + 0.0227735 prot_A7DTG9 → Reduced Glutathione + Water | cytoplasm | 3.4.19.13 | Ggt6 | -
Glutathione hydralase (periplasmic) | Reduced Glutathione + Water + 0.00155933 prot_A0A087WNR3 → L-Cysteinylglycine + L-Glutamate | cytoplasm | 3.4.19.13 | Ggt5 | -
Glutathione hydralase (periplasmic) (reversible) | L-Cysteinylglycine + L-Glutamate + 0.00155933 prot_A0A087WNR3 → Reduced Glutathione + Water | cytoplasm | 3.4.19.13 | Ggt5 | -
Glutathione hydralase (periplasmic) | Reduced Glutathione + Water + 0.0255164 prot_D3YVX1 → L-Cysteinylglycine + L-Glutamate | cytoplasm | 3.4.19.13 | Ggt1 | -
Glutathione hydralase (periplasmic) (reversible) | L-Cysteinylglycine + L-Glutamate + 0.0252379 prot_D3YVX1 → Reduced Glutathione + Water | cytoplasm | 3.4.19.13 | Ggt1 | -
Glutathione hydralase (periplasmic) | Reduced Glutathione + Water + 0.446348 prot_A2AQN2 → L-Cysteinylglycine + L-Glutamate | cytoplasm | 3.4.19.13 | Ggt7 | -
Glutathione hydralase (periplasmic) (reversible) | L-Cysteinylglycine + L-Glutamate + 0.530889 prot_A2AQN2 → Reduced Glutathione + Water | cytoplasm | 3.4.19.13 | Ggt7 | -
Glutathione hydralase (periplasmic) | Reduced Glutathione + Water + 0.0185458 prot_A7DTG9 + 0.0255164 prot_D3YVX1 → L-Cysteinylglycine + L-Glutamate | cytoplasm | 3.4.19.13 | Ggt6 and Ggt1 | -
Glutathione hydralase (periplasmic) (reversible) | L-Cysteinylglycine + L-Glutamate + 0.0183434 prot_A7DTG9 + 0.0252379 prot_D3YVX1 → Reduced Glutathione + Water | cytoplasm | 3.4.19.13 | Ggt6 and Ggt1 | -
Glutathione transport into mitochondria | Adenosine Triphosphate [cytoplasm] + Reduced Glutathione [cytoplasm] + Water [cytoplasm] → Adenosine Diphosphate [cytoplasm] + Reduced Glutathione [mitochondrion] + Proton [cytoplasm] + Orthophosphate [cytoplasm] | several | - | - | -
Glutathione-disulfide reductase, mitochondria (reversible) | 2 Reduced Glutathione [mitochondrion] + Nicotinamide Adenine Dinucleotide [mitochondrion] + 0.0530269 prot_Q3TWI5 [cytoplasm] → Glutathione Disulfide (Oxidized Glutathione) [mitochondrion] + Proton [mitochondrion] + Nicotinamide Adenine Dinucleotide - Reduced [mitochondrion] | several | 1.8.1.7 | Gsr | -
Glutathione-disulfide reductase, mitochondria | Glutathione Disulfide (Oxidized Glutathione) [mitochondrion] + Proton [mitochondrion] + Nicotinamide Adenine Dinucleotide - Reduced [mitochondrion] + 0.0530269 prot_Q3TWI5 [cytoplasm] → 2 Reduced Glutathione [mitochondrion] + Nicotinamide Adenine Dinucleotide [mitochondrion] | several | 1.8.1.7 | Gsr | -
Glutathione peroxidase  mitochondria | 2 Reduced Glutathione [mitochondrion] + Hydrogen Peroxide [mitochondrion] + 0.067637 prot_P20108 [cytoplasm] → Glutathione Disulfide (Oxidized Glutathione) [mitochondrion] + 2 Water [mitochondrion] | several | 1.11.1.9 | Prdx3 | -
Glutathione peroxidase  mitochondria | 2 Reduced Glutathione [mitochondrion] + Hydrogen Peroxide [mitochondrion] + 0.059591 prot_Q3TI34 [cytoplasm] → Glutathione Disulfide (Oxidized Glutathione) [mitochondrion] + 2 Water [mitochondrion] | several | 1.11.1.9 | Gpx4 | -
Glutathione peroxidase  mitochondria | 2 Reduced Glutathione [mitochondrion] + Hydrogen Peroxide [mitochondrion] + 0.00178741 prot_A0A0A6YVV2 [cytoplasm] → Glutathione Disulfide (Oxidized Glutathione) [mitochondrion] + 2 Water [mitochondrion] | several | 1.11.1.9 | Gpx1 | -
G-glutamyltransferase (e) | L-Alanine [cytoplasm] + Reduced Glutathione [cytoplasm] + 0.0255164 prot_D3YVX1 [cytoplasm] → L-Cysteinylglycine [extracellular] + 5-L-Glutamyl-L-Alanine [extracellular] | several | - | Ggt1 | -
Alanyl aminopeptidase (cys-gly) (e) | L-Cysteinylglycine [extracellular] + Water [extracellular] + 0.0251353 prot_A0A0U1RPR2 [cytoplasm] → L-Cysteine [extracellular] + Glycine [extracellular] | several | 3.4.11.1, 3.4.11.2, 3.4.11.23, 3.4.13.-, 3.4.13.18 | Anpep | -
Gamma glutamyltransferase (reversible) | L-Cysteinylglycine [extracellular] + L-Glutamate [extracellular] + 0.00155933 prot_A0A087WNR3 [cytoplasm] → Reduced Glutathione [extracellular] + Water [extracellular] | several | 3.4.19.13 | Ggt5 | -
Gamma glutamyltransferase | Reduced Glutathione [extracellular] + Water [extracellular] + 0.00155933 prot_A0A087WNR3 [cytoplasm] → L-Cysteinylglycine [extracellular] + L-Glutamate [extracellular] | several | 3.4.19.13 | Ggt5 | -
Gamma glutamyltransferase (reversible) | L-Cysteinylglycine [extracellular] + L-Glutamate [extracellular] + 0.0252379 prot_D3YVX1 [cytoplasm] → Reduced Glutathione [extracellular] + Water [extracellular] | several | 3.4.19.13 | Ggt1 | -
Gamma glutamyltransferase | Reduced Glutathione [extracellular] + Water [extracellular] + 0.0255164 prot_D3YVX1 [cytoplasm] → L-Cysteinylglycine [extracellular] + L-Glutamate [extracellular] | several | 3.4.19.13 | Ggt1 | -
Gamma glutamyltransferase (reversible) | L-Cysteinylglycine [extracellular] + L-Glutamate [extracellular] + 0.530889 prot_A2AQN2 [cytoplasm] → Reduced Glutathione [extracellular] + Water [extracellular] | several | 3.4.19.13 | Ggt7 | -
Gamma glutamyltransferase | Reduced Glutathione [extracellular] + Water [extracellular] + 0.446348 prot_A2AQN2 [cytoplasm] → L-Cysteinylglycine [extracellular] + L-Glutamate [extracellular] | several | 3.4.19.13 | Ggt7 | -
Gamma glutamyltransferase (reversible) | L-Cysteinylglycine [extracellular] + L-Glutamate [extracellular] + 0.0227735 prot_A7DTG9 [cytoplasm] → Reduced Glutathione [extracellular] + Water [extracellular] | several | 3.4.19.13 | Ggt6 | -
Gamma glutamyltransferase | Reduced Glutathione [extracellular] + Water [extracellular] + 0.0244435 prot_A7DTG9 [cytoplasm] → L-Cysteinylglycine [extracellular] + L-Glutamate [extracellular] | several | 3.4.19.13 | Ggt6 | -
Gamma glutamyltransferase (reversible) | L-Cysteinylglycine [extracellular] + L-Glutamate [extracellular] + 0.00155933 prot_A0A087WNR3 [cytoplasm] → Reduced Glutathione [extracellular] + Water [extracellular] | several | 3.4.19.13 | Ggt5 | -
Gamma glutamyltransferase | Reduced Glutathione [extracellular] + Water [extracellular] + 0.00155933 prot_A0A087WNR3 [cytoplasm] → L-Cysteinylglycine [extracellular] + L-Glutamate [extracellular] | several | 3.4.19.13 | Ggt5 | -
Gamma glutamyltransferase (reversible) | L-Cysteinylglycine [extracellular] + L-Glutamate [extracellular] + 0.0252379 prot_D3YVX1 [cytoplasm] → Reduced Glutathione [extracellular] + Water [extracellular] | several | 3.4.19.13 | Ggt1 | -
Gamma glutamyltransferase | Reduced Glutathione [extracellular] + Water [extracellular] + 0.0255164 prot_D3YVX1 [cytoplasm] → L-Cysteinylglycine [extracellular] + L-Glutamate [extracellular] | several | 3.4.19.13 | Ggt1 | -
Gamma glutamyltransferase (reversible) | L-Cysteinylglycine [extracellular] + L-Glutamate [extracellular] + 0.530889 prot_A2AQN2 [cytoplasm] → Reduced Glutathione [extracellular] + Water [extracellular] | several | 3.4.19.13 | Ggt7 | -
Gamma glutamyltransferase | Reduced Glutathione [extracellular] + Water [extracellular] + 0.446348 prot_A2AQN2 [cytoplasm] → L-Cysteinylglycine [extracellular] + L-Glutamate [extracellular] | several | 3.4.19.13 | Ggt7 | -
Gamma glutamyltransferase (reversible) | L-Cysteinylglycine [extracellular] + L-Glutamate [extracellular] + 0.0183434 prot_A7DTG9 [cytoplasm] + 0.0252379 prot_D3YVX1 [cytoplasm] → Reduced Glutathione [extracellular] + Water [extracellular] | several | 3.4.19.13 | Ggt6 and Ggt1 | -
Gamma glutamyltransferase | Reduced Glutathione [extracellular] + Water [extracellular] + 0.0185458 prot_A7DTG9 [cytoplasm] + 0.0255164 prot_D3YVX1 [cytoplasm] → L-Cysteinylglycine [extracellular] + L-Glutamate [extracellular] | several | 3.4.19.13 | Ggt6 and Ggt1 | -
Glutathione peroxidase | 2 Reduced Glutathione [extracellular] + Hydrogen Peroxide [extracellular] + 0.147893 prot_A0A1C7ZMZ5 [cytoplasm] → Glutathione Disulfide (Oxidized Glutathione) [extracellular] + 2 Water [extracellular] | several | 1.11.1.9 | Gpx3 | -
Glutathione peroxidase | 2 Reduced Glutathione [extracellular] + Hydrogen Peroxide [extracellular] + 0.0103246 prot_Q91WR8 [cytoplasm] → Glutathione Disulfide (Oxidized Glutathione) [extracellular] + 2 Water [extracellular] | several | 1.11.1.9 | Gpx6 | -
Glutathione peroxidase | 2 Reduced Glutathione [extracellular] + Hydrogen Peroxide [extracellular] + 0.474071 prot_Q3TNK3 [cytoplasm] → Glutathione Disulfide (Oxidized Glutathione) [extracellular] + 2 Water [extracellular] | several | 1.11.1.9 | Gpx7 | -
Glutathione peroxidase | 2 Reduced Glutathione [extracellular] + Hydrogen Peroxide [extracellular] + 0.0664674 prot_A0A0R4J111 [cytoplasm] → Glutathione Disulfide (Oxidized Glutathione) [extracellular] + 2 Water [extracellular] | several | 1.11.1.9 | Gpx2 | -
Glutathione peroxidase | 2 Reduced Glutathione [extracellular] + Hydrogen Peroxide [extracellular] + 0.00178741 prot_A0A0A6YVV2 [cytoplasm] → Glutathione Disulfide (Oxidized Glutathione) [extracellular] + 2 Water [extracellular] | several | 1.11.1.9 | Gpx1 | -
Gamma-glutamylcyclotransferase | 5-L-Glutamyl-L-Alanine [extracellular] + 5.22803 prot_Q9D7X8 [cytoplasm] → 5-Oxoprolinate [cytoplasm] + L-Alanine [cytoplasm] | several | - | Ggct | -
5-Oxoproline amidohydrolase (ATP-hydrolysing) (ir) | 5-Oxoprolinate + Adenosine Triphosphate + 2 Water + 1.81034 prot_Q3TYS9 → Adenosine Diphosphate + L-Glutamate + Proton + Orthophosphate | cytoplasm | 3.5.2.9 | Oplah | -
(5-L-Glutamyl)-L-amino-acid 5-glutamyltransferase (cyclizing) Glutathione metabolism EC:2.3.2.4 | Gamma-L-Glutamyl-L-Cysteine + 3.95656 prot_Q9D7X8 → 5-Oxoprolinate + L-Cysteine | cytoplasm | 2.3.2.4 | Ggct | -

Genes: Anpep, Gsr, Ggct, Ggt5, Ggt1, Ggt7, Ggt6, Gclc, Gclm, Gpx3, Gpx6, Gpx7, Gpx2, Gpx1, Prdx2, Prdx1, Gpx4, Prdx3, Gss, Oplah

Subsystem: Glutathione metabolism